One subsystem of KBase model GCF_000092105.1, a genome-scale metabolic model of Planctopirus limnophila DSM 3776: 11 reactions and 11 genes.
The model file names no subsystems; reactions are grouped by the subsystem or pathway that their identifiers have in BiGG, VMH, KEGG or MetaCyc, so a group may be only a fragment of its pathway.

1. CoA:apo-[acyl-carrier-protein] pantetheinephosphotransferase, EC 2.7.8.-, 2.7.8.7
   CoA + apo-ACP <-> Adenosine 3-5-bisphosphate + ACP  (cytosol)
   Genes: PLIM_RS08155

2. ATP:pantothenate 4'-phosphotransferase, EC 2.7.1.33
   ATP + PAN <-> ADP + H+ + 4-phosphopantothenate  (cytosol)
   Genes: PLIM_RS23355

3. (R)-4'-Phosphopantothenate:L-cysteine ligase, EC 6.3.2.5
   CTP + L-Cysteine + 4-phosphopantothenate -> PPi + CMP + 2 H+ + (R)-4'-Phosphopantothenoyl-L-cysteine  (cytosol)
   Genes: PLIM_RS10645

4. N-[(R)-4'-Phosphopantothenoyl]-L-cysteine carboxy-lyase, EC 4.1.1.36
   H+ + (R)-4'-Phosphopantothenoyl-L-cysteine -> CO2 + Phosphopantetheine  (cytosol)
   Genes: PLIM_RS10645 and PLIM_RS10610

5. ATP:pantetheine-4'-phosphate adenylyltransferase, EC 2.7.7.3
   ATP + Phosphopantetheine <-> PPi + Dephospho-CoA  (cytosol)
   Genes: PLIM_RS06665

6. ATP:dephospho-CoA 3'-phosphotransferase, EC 2.7.1.24
   ATP + Dephospho-CoA -> ADP + CoA + H+  (cytosol)
   Genes: PLIM_RS23245

7. (R)-4'-Phosphopantothenate:L-cysteine ligase, EC 6.3.2.5, 6.3.2.51
   ATP + L-Cysteine + 4-phosphopantothenate -> PPi + AMP + 2 H+ + (R)-4'-Phosphopantothenoyl-L-cysteine  (cytosol)
   Genes: PLIM_RS10645

8. (R)-Pantoate:NADP+ 2-oxidoreductase, EC 1.1.1.169
   NADP + Pantoate <-> NADPH + H+ + 2-Dehydropantoate  (cytosol)
   Genes: PLIM_RS06165 or PLIM_RS15325

9. 5,10-Methylenetetrahydrofolate:3-methyl-2-oxobutanoate hydroxymethyltransferase, EC 2.1.2.11
   H2O + 3-Methyl-2-oxobutanoate + 5-10-Methylenetetrahydrofolate <-> Tetrahydrofolate + 2-Dehydropantoate  (cytosol)
   Genes: PLIM_RS08465

10. 2,3-Dihydroxy-3-methylbutanoate:NADP+ oxidoreductase (isomerizing), EC 1.1.1.86
   NADPH + H+ + ALCTT <-> NADP + 2,3-Dihydroxy-isovalerate  (cytosol)
   Genes: PLIM_RS06165

11. 2,3-Dihydroxy-3-methylbutanoate hydro-lyase, EC 4.2.1.9
   2,3-Dihydroxy-isovalerate -> H2O + 3-Methyl-2-oxobutanoate  (cytosol)
   Genes: PLIM_RS16640 and PLIM_RS19400

Subsystem: Pantothenate and CoA biosynthesis